One subsystem of lane122s000604_bin.2.o (franciscozorrilla/soil_auxo), a genome-scale metabolic model of an organism or community that the file does not name: 59 reactions and 57 genes.
The model file names no subsystems; reactions are grouped by the subsystem or pathway that their identifiers have in BiGG, VMH, KEGG or MetaCyc, so a group may be only a fragment of its pathway.

1. 5-dehydro-D-gluconate reductase, EC 1.1.1.69
   5-Dehydro-D-gluconate + H+ + NADPH -> D-Gluconate + NADP+  (cytosol)
   Genes: k141_463601_flag_0_multi_2_0000_len_2775_1
   Rhea 23936, 23937; KEGG R01740; MetaNetX MNXR95065

2. Gluconokinase, EC 2.7.1.12
   ATP + D-Gluconate -> 6-Phospho-D-gluconate + ADP + H+  (cytosol)
   Rhea 19433, 19434; KEGG R01737; MetaNetX MNXR100390

3. Acetate-CoA ligase (ADP-forming), EC 6.2.1.13
   ATP + CoA + Propionate (n-C3:0) -> ADP + Phosphate + Propanoyl-CoA  (cytosol)
   Genes: k141_5498_flag_1_multi_2_0000_len_7899_10
   MetaNetX MNXR95221

4. 2-methylcitrate synthase, EC 2.3.3.5
   H2O + Oxaloacetate + Propanoyl-CoA -> 2-Methylcitrate + CoA + H+  (cytosol)
   Rhea 23780, 23781; KEGG R00931; MetaNetX MNXR101417

5. 2-methylcitrate dehydratase, EC 4.2.1.79
   2-Methylcitrate -> Cis-2-Methylaconitate + H2O  (cytosol)
   Rhea 17725, 17726; KEGG R04424; MetaNetX MNXR101413

6. 2-methylisocitrate dehydratase, EC 4.2.1.99
   Cis-2-Methylaconitate + H2O <-> Methylisocitrate  (cytosol)
   Genes: k141_205479_flag_1_multi_3_3699_len_4001_3
   Rhea 17941, 17942; KEGG R04425; MetaNetX MNXR101580

7. Methylisocitrate lyase, EC 4.1.3.30
   Methylisocitrate <-> Pyruvate + Succinate  (cytosol)
   Rhea 16809, 16810; KEGG R00409; MetaNetX MNXR101415

8. Alcohol dehydrogenase (glycerol), EC 1.1.1.21, 1.1.1.72
   D-Glyceraldehyde + H+ + NADH <-> Glycerol + NAD+  (cytosol)
   Genes: k141_39986_flag_1_multi_1_8275_len_4449_2
   Rhea 30027, 30028; KEGG R01036; MetaNetX MNXR95709

9. Glycerol kinase, EC 2.7.1.30
   ATP + Glycerol -> ADP + Glycerol 3-phosphate + H+  (cytosol)
   Rhea 21644, 21645; KEGG R00847; MetaNetX MNXR100348

10. Glycerol-3-phosphate dehydrogenase (NADP), EC 1.1.1.94
   Glycerol 3-phosphate + NADP+ <-> Dihydroxyacetone phosphate + H+ + NADPH  (cytosol)
   Genes: k141_6723_flag_1_multi_1_9755_len_2752_2
   Rhea 11096, 11097; KEGG R00844; MetaNetX MNXR99877

11. Rhamnulose-1-phosphate aldolase, EC 4.1.2.19
   L-Rhamnulose 1-phosphate <-> Dihydroxyacetone phosphate + L-Lactaldehyde  (cytosol)
   Rhea 19689, 19690; KEGG R02263; MetaNetX MNXR104043

12. Lactaldehyde dehydrogenase, EC 1.2.1.22
   H2O + L-Lactaldehyde + NAD+ -> 2 H+ + L-Lactate + NADH  (cytosol)
   Genes: k141_181757_flag_1_multi_1_0000_len_3049_2
   Rhea 14277, 14278; KEGG R01446; MetaNetX MNXR101018

13. Lacaldehyde reductase (S-propane-1,2-diol forming), EC 1.1.1.77
   H+ + L-Lactaldehyde + NADH <-> (S)-Propane-1,2-diol + NAD+  (cytosol)
   Genes: k141_314181_flag_0_multi_2_5322_len_8901_3
   Rhea 15933, 15934; KEGG R02258; MetaNetX MNXR95714

14. Propanediol dehydratase, EC 4.2.1.28
   (S)-Propane-1,2-diol -> H2O + Propanal  (cytosol)
   Genes: k141_48211_flag_1_multi_1_9531_len_2379_1 and k141_48211_flag_1_multi_1_9531_len_2379_2
   MetaNetX MNXR103104

15. Aldehyde dehydrogenase (butanal, NAD)
   Butanal + H2O + NAD+ -> Butyrate (n-C4:0) + 2 H+ + NADH  (cytosol)
   Genes: k141_181757_flag_1_multi_1_0000_len_3049_2
   MetaNetX MNXR95755

16. Acetyl-CoA:butyrate-CoA transferase, EC 2.8.3.8
   Acetyl-CoA + Butyrate (n-C4:0) -> Acetate + Butanoyl-CoA  (cytosol)
   MetaNetX MNXR96217

17. Allantoate amidohydrolase, EC 3.5.3.9
   Allantoate + 2 H2O + 2 H+ -> CO2 + 2 Ammonium + (-)-Ureidoglycolate  (cytosol)
   Genes: k141_160500_flag_1_multi_2_0000_len_3098_1
   Rhea 32279, 32280; MetaNetX MNXR95768

18. Arginine deiminase, EC 3.5.3.6
   L-Arginine + H2O -> L-Citrulline + Ammonium  (cytosol)
   Genes: k141_356524_flag_1_multi_2_0262_len_3346_2 or k141_90200_flag_0_multi_3_0000_len_8776_3
   Rhea 19597, 19598; KEGG R00552; MetaNetX MNXR95941

19. 3,5-cyclic-nucleotide phosphodiesterase
   Cyclic diguanosine monophosphate + H2O -> 5-Phosphoguanylyl(3->5)guanosine + H+  (cytosol)
   Genes: k141_184795_flag_1_multi_2_0000_len_1736_2 or k141_355139_flag_1_multi_1_0000_len_1676_1 or k141_365782_flag_1_multi_1_0000_len_4181_3 or k141_447745_flag_1_multi_2_8244_len_3170_2 or k141_487618_flag_0_multi_1_9182_len_1645_3 or k141_505153_flag_1_multi_3_0000_len_3788_2 or k141_508009_flag_1_multi_1_8384_len_1768_4
   MetaNetX MNXR96524

20. Cytidine hydrolase, EC 3.2.2.3, 3.2.2.8
   Cytidine + H2O -> Cytosine + D-Ribose  (cytosol)
   Genes: k141_23551_flag_1_multi_2_9939_len_7296_2 or k141_43079_flag_1_multi_1_0000_len_1561_3
   Rhea 27958, 27959; KEGG R02137; MetaNetX MNXR97040

21. Ribokinase, EC 2.7.1.15
   ATP + D-Ribose -> ADP + H+ + Alpha-D-Ribose 5-phosphate  (cytosol)
   Genes: k141_387939_flag_1_multi_3_0000_len_4401_6 or k141_43079_flag_1_multi_1_0000_len_1561_2
   MetaNetX MNXR103431

22. Phosphopentomutase, EC 5.4.2.2, 5.4.2.7
   Alpha-D-Ribose 1-phosphate <-> Alpha-D-Ribose 5-phosphate  (cytosol)
   Genes: k141_17395_flag_1_multi_3_0000_len_8071_3
   MetaNetX MNXR103115

23. 2-dehydro-3-deoxygluconokinase, EC 2.7.1.178, 2.7.1.45
   2-Dehydro-3-deoxy-D-gluconate + ATP -> 2-Dehydro-3-deoxy-D-gluconate 6-phosphate + ADP + H+  (cytosol)
   Genes: k141_268413_flag_1_multi_1_0000_len_1683_3
   Rhea 14797, 14798; KEGG R01541; MetaNetX MNXR138209

24. 2,4-dihydroxyhept-2-ene-1,7-dioic acid aldolase, EC 4.1.2.52
   2,4-Dihydroxyhept-2-enedioate -> Pyruvate + Succinic semialdehyde  (cytosol)
   KEGG R01647; MetaNetX MNXR138233

25. Formyl-CoA Transferase, EC 2.8.3.16
   Formyl-CoA(4-) + Oxalate <-> Formate + Oxalyl-CoA  (cytosol)
   Genes: k141_387305_flag_1_multi_1_4290_len_1775_1
   Rhea 16545, 16546; KEGG R07290; MetaNetX MNXR99616

26. Galactokinase, EC 2.7.1.6
   ATP + D-Galactose <-> ADP + Alpha-D-Galactose 1-phosphate + H+  (cytosol)
   Rhea 13553, 13554; KEGG R01092; MetaNetX MNXR99985

27. UDPglucose--hexose-1-phosphate uridylyltransferase, EC 2.7.7.12
   Alpha-D-Galactose 1-phosphate + UDPglucose <-> D-Glucose 1-phosphate + UDPgalactose  (cytosol)
   Genes: k141_272723_flag_1_multi_2_0000_len_4154_4
   Rhea 13989, 13990; KEGG R00955; MetaNetX MNXR143436

28. Maltodextrin phosphorylase (maltopentaose), EC 2.4.1.1
   Maltopentaose + Phosphate <-> D-Glucose 1-phosphate + Maltotetraose  (cytosol)
   Rhea 29647, 29648; MetaNetX MNXR101632

29. Maltodextrin phosphorylase (maltohexaose), EC 2.4.1.1
   Maltohexaose + Phosphate <-> D-Glucose 1-phosphate + Maltopentaose  (cytosol)
   Rhea 29683, 29684; MetaNetX MNXR101633

30. Phosphoglucomutase, EC 5.4.2.2, 5.4.2.5, 5.4.2.8
   D-Glucose 1-phosphate <-> D-Glucose 6-phosphate  (cytosol)
   Genes: k141_266826_flag_1_multi_1_9970_len_8247_2 or k141_349480_flag_0_multi_2_0000_len_7145_2 or k141_379732_flag_1_multi_1_9476_len_7470_6 or k141_530183_flag_0_multi_1_9971_len_4209_2
   KEGG R08639; MetaNetX MNXR102548

31. Alpha,alpha-trehalose-phosphate synthase (UDP-forming), EC 2.4.1.15
   D-Glucose 6-phosphate + UDPglucose -> H+ + Alpha,alpha'-Trehalose 6-phosphate + UDP  (cytosol)
   Genes: k141_136997_flag_1_multi_2_0000_len_9860_3
   Rhea 18889, 18890; KEGG R00836, R06043; MetaNetX MNXR143415

32. Maltodextrin glucosidase (maltotetraose)
   H2O + Maltotetraose -> D-Glucose + Maltotriose  (cytosol)
   MetaNetX MNXR101620

33. Maltodextrin glucosidase (maltotriose), EC 3.2.1.20
   H2O + Maltotriose -> D-Glucose + Maltose  (cytosol)
   MetaNetX MNXR101619

34. UDPglucose 4-epimerase, EC 5.1.3.2
   UDPglucose <-> UDPgalactose  (cytosol)
   Genes: k141_365080_flag_1_multi_2_0000_len_2997_2 or k141_485775_flag_1_multi_2_0000_len_1887_2
   Rhea 22168, 22169; KEGG R00291; MetaNetX MNXR143428

35. Gamma-glutamyl-gamma aminobutyric acid dehydrogenase, EC 1.2.1.-
   Gamma-glutamyl-gamma-butyraldehyde + H2O + NADP+ <-> Gamma-glutamyl-gamma aminobutyric acid + 2 H+ + NADPH  (cytosol)
   Genes: k141_171364_flag_1_multi_1_0000_len_2931_1
   Rhea 28410, 28411; KEGG R07418; MetaNetX MNXR100113

36. Hexokinase (D-mannose:ATP), EC 2.7.1.1, 2.7.1.7
   ATP + D-Mannose -> ADP + H+ + D-Mannose 6-phosphate  (cytosol)
   Rhea 11028, 11029; KEGG R01326; MetaNetX MNXR95795

37. Mannose-6-phosphate isomerase, EC 5.3.1.8
   D-Mannose 6-phosphate <-> D-Fructose 6-phosphate  (cytosol)
   Genes: k141_134480_flag_1_multi_1_0000_len_2620_3 or k141_334747_flag_0_multi_2_3179_len_6435_1 or k141_420623_flag_0_multi_2_9831_len_1562_2
   KEGG R01819; MetaNetX MNXR101382

38. Phosphomannomutase, EC 5.4.2.8
   D-Mannose 1-phosphate <-> D-Mannose 6-phosphate  (cytosol)
   Genes: k141_130439_flag_1_multi_2_0000_len_1917_3
   Rhea 11140, 11141; KEGG R01818; MetaNetX MNXR101729

39. Hexokinase (D-fructose:ATP), EC 2.7.1.1, 2.7.1.4
   ATP + D-Fructose -> ADP + D-Fructose 6-phosphate + H+  (cytosol)
   Genes: k141_387939_flag_1_multi_3_0000_len_4401_6 or k141_438590_flag_1_multi_1_9973_len_4509_5
   KEGG R00867; MetaNetX MNXR100614

40. Hydroxypyruvate reductase (NADH), EC 1.1.1.26, 1.1.1.29, 1.1.1.81
   H+ + Hydroxypyruvate + NADH -> (R)-Glycerate + NAD+  (cytosol)
   Genes: k141_149885_flag_1_multi_3_8040_len_3743_4
   Rhea 17905, 17906; KEGG R01388; MetaNetX MNXR100325

41. Tartronate semialdehyde reductase, EC 1.1.1.60
   2-Hydroxy-3-oxopropanoate + H+ + NADH <-> (R)-Glycerate + NAD+  (cytosol)
   Genes: k141_494808_flag_1_multi_1_0000_len_1745_4
   Rhea 18845, 18846; KEGG R01745; MetaNetX MNXR100682

42. Myo-Inositol:oxygen oxidoreductase, EC 1.13.99.1
   Myo-Inositol + O2 <-> D-Glucuronate + H2O + H+  (cytosol)
   Rhea 23696, 23697; KEGG R01184; MetaNetX MNXR100839

43. B-galactosidase, EC 3.2.1.108, 3.2.1.23
   H2O + Lactose -> D-Galactose + D-Glucose  (periplasm)
   Genes: k141_154364_flag_1_multi_2_0000_len_2480_2
   Rhea 10076, 10077; KEGG R01100, R06114; MetaNetX MNXR101000

44. Malate decarboxylating oxidoreductase (decarboxylating), EC 1.1.1.83
   D-Malate + NAD+ -> CO2 + NADH + Pyruvate  (cytosol)
   Genes: k141_235242_flag_1_multi_1_0000_len_1586_2
   Rhea 18365, 18366; KEGG R00215; MetaNetX MNXR101339

45. 3-Methylbutanoyl-CoA:(acceptor) 2,3-oxidoreductase, EC 1.3.8.4, 1.3.8.7, 1.3.99.10
   FAD + Isovaleryl-CoA <-> 3-Methylbut-2-enoyl-CoA + FADH2  (cytosol)
   Rhea 12276, 12277; KEGG R04095; MetaNetX MNXR95318

46. Methylmalonyl-CoA mutase, EC 5.4.99.2
   Succinyl-CoA -> (R)-Methylmalonyl-CoA  (cytosol)
   Genes: k141_556679_flag_1_multi_1_0000_len_1962_2
   Rhea 22888, 22889; KEGG R00833; MetaNetX MNXR101661

47. Methylmalonyl-CoA epimerase, EC 5.1.99.1
   (R)-Methylmalonyl-CoA <-> (S)-Methylmalonyl-CoA  (cytosol)
   Genes: k141_181883_flag_1_multi_3_0000_len_2726_3
   Rhea 20553, 20554; KEGG R02765; MetaNetX MNXR101657

48. Methylmalonyl-CoA decarboxylase, EC 4.1.1.41, 4.1.1.9
   H+ + (S)-Methylmalonyl-CoA -> CO2 + Propanoyl-CoA  (cytosol)
   Rhea 21396, 21397; KEGG R00923; MetaNetX MNXR101656

49. Phenylacetate-CoA ligase, EC 6.2.1.30
   ATP + CoA + Phenylacetic acid -> AMP + Phenylacetyl-CoA + Diphosphate  (cytosol)
   Genes: k141_455215_flag_1_multi_1_3358_len_3488_2
   Rhea 20956, 20957; KEGG R02539; MetaNetX MNXR102315

50. Phosphopentomutase 2 (deoxyribose), EC 5.4.2.7
   2-Deoxy-D-ribose 1-phosphate <-> 2-Deoxy-D-ribose 5-phosphate  (cytosol)
   Genes: k141_17395_flag_1_multi_3_0000_len_8071_3
   Rhea 25205, 25206; KEGG R02749; MetaNetX MNXR103116

51. Deoxyribose-phosphate aldolase, EC 4.1.2.4
   2-Deoxy-D-ribose 5-phosphate -> Acetaldehyde + Glyceraldehyde 3-phosphate  (cytosol)
   Genes: k141_181757_flag_1_multi_1_0000_len_3049_3
   Rhea 12821, 12822; KEGG R01066; MetaNetX MNXR97787

52. Aldehyde dehydrogenase (acetaldehyde, NAD), EC 1.2.1.3, 1.2.1.5
   Acetaldehyde + H2O + NAD+ -> Acetate + 2 H+ + NADH  (cytosol)
   Genes: k141_171364_flag_1_multi_1_0000_len_2931_1 or k141_181757_flag_1_multi_1_0000_len_3049_2 or k141_226964_flag_1_multi_1_0000_len_2230_2
   Rhea 25294, 25295; KEGG R00710; MetaNetX MNXR95749

53. L-rhamnose isomerase, EC 5.3.1.14
   L-Rhamnose <-> L-Rhamnulose  (cytosol)
   Genes: k141_453191_flag_1_multi_1_0000_len_3030_1
   Rhea 23160, 23161; KEGG R02437; MetaNetX MNXR104038

54. Rhamnulokinase, EC 2.7.1.5
   ATP + L-Rhamnulose -> ADP + H+ + L-Rhamnulose 1-phosphate  (cytosol)
   Rhea 20117, 20118; KEGG R03014; MetaNetX MNXR104039

55. L(+)-tartrate dehydratase, EC 4.2.1.32
   L-tartrate -> H2O + Oxaloacetate  (cytosol)
   Genes: k141_385230_flag_1_multi_1_0000_len_2840_1 or (k141_314181_flag_0_multi_2_5322_len_8901_8 and k141_385230_flag_1_multi_1_0000_len_2840_1)
   Rhea 15413, 15414; KEGG R00339; MetaNetX MNXR104718

56. Uridine hydrolase, EC 3.2.2.3
   H2O + Uridine -> D-Ribose + Uracil  (cytosol)
   Genes: k141_23551_flag_1_multi_2_9939_len_7296_2 or k141_43079_flag_1_multi_1_0000_len_1561_3
   Rhea 15577, 15578; KEGG R01080; MetaNetX MNXR105161

57. Acyl-CoA dehydrogenase (pentanoyl-CoA)
   FAD + Pentanoyl-CoA <-> FADH2 + Pent-2-enoyl-CoA  (cytosol)
   Genes: k141_398577_flag_1_multi_1_9978_len_5506_10 or k141_401388_flag_1_multi_2_0000_len_2515_1 or k141_510388_flag_1_multi_2_7638_len_4358_2
   Rhea 43456, 43457; MetaNetX MNXR105196

58. Xylose isomerase, EC 5.3.1.5
   D-Xylose <-> D-Xylulose  (cytosol)
   Rhea 22816, 22817; KEGG R01432; MetaNetX MNXR105253

59. Xylulokinase, EC 2.7.1.17
   ATP + D-Xylulose -> ADP + H+ + D-Xylulose 5-phosphate  (cytosol)
   Genes: k141_495195_flag_1_multi_1_9948_len_2431_3 or k141_61301_flag_1_multi_1_0000_len_1857_4
   Rhea 10964, 10965; KEGG R01639; MetaNetX MNXR105255

Subsystem: Alternate Carbon Metabolism